One subsystem of AGORA2 Staphylococcus aureus subsp aureus IS 105, a genome-scale metabolic model of Staphylococcus aureus subsp aureus IS 105, version 2.01: 4 reactions and 2 genes.

reaction | equation | compartment | EC | gene rule | PMID
salicylate,NADH:oxygen oxidoreductase | 4-Hydroxymethylsalicylate + 2 H+ + NADH + O2 → 4-Hydroxymethylcatechol + CO2 + H2O + NAD+ | cytosol | 1.14.13.1 | IS105_RS16820 | -
salicylate,NADH:oxygen oxidoreductase | 2 H+ + m-Cresotic acid + NADH + O2 → 4-Methylcatechol + CO2 + H2O + NAD+ | cytosol | 1.14.13.1 | IS105_RS16820 | -
Acetyl-CoA:acetoacetyl-CoA transferase, alpha subunit (EC 2.8.3.8) | Naphthyl-2-methyl-succinic acid + Succinyl-CoA ⇌ Naphthyl-2-methyl-succinyl-CoA + Succinate | cytosol | 2.8.3.- | IS105_RS11180 and IS105_RS11180 | -
salicylate,NADH:oxygen oxidoreductase | 3-Methylsalicylate + 2 H+ + NADH + O2 → 3-Methylcatechol + CO2 + H2O + NAD+ | cytosol | 1.14.13.1 | IS105_RS16820 | -

Subsystem: Naphthalene degradation